Generic genome-scale metabolic model of Homo sapiens (QuantitativeBiology/ai-hackathon-humangem): Fatty acid oxidation (part 3 of 3)
Organism: Homo sapiens
437 reactions and 70 genes.

297. 3-hydroxyacyl-CoA dehydrogenase ((7Z,10Z,13Z,16Z,19Z)-docosapentaenoyl-CoA), EC 1.1.1.35
   (7Z,10Z,13Z,16Z,19Z)-docosapentaenoyl-CoA + H+ + malonyl-CoA → 3-oxo-all-cis-6,9,12,15,18-tetracosapentaenoyl-CoA + CO2 + CoA  (endoplasmic reticulum)
   Genes: ELOVL5 or ELOVL1 or ELOVL6 or ELOVL2
   Evidence: PMID 10970790

298. ELOVL fatty acid elongase (3-oxo-all-cis-6,9,12,15,18-tetracosapentaenoyl-CoA), EC 1.3.3.6
   3-oxo-all-cis-6,9,12,15,18-tetracosapentaenoyl-CoA + H+ + NADPH ⇌ 3(S)-hydroxy-tetracosa-9,12,15,18,21-all-cis-pentaenoyl-CoA + NADP+  (endoplasmic reticulum)
   Genes: ELOVL1
   Evidence: PMID 10970790

299. ELOVL fatty acid elongase, EC 4.2.1.17
   3(S)-hydroxy-tetracosa-9,12,15,18,21-all-cis-pentaenoyl-CoA ⇌ 2-trans-9,12,15,18,21-all-cis-tetracosahexaenoyl-CoA + H2O  (endoplasmic reticulum)
   Genes: ELOVL1
   Evidence: PMID 10970790

300. ELOVL fatty acid elongase (2-trans-9,12,15,18,21-all-cis-tetracosahexaenoyl-CoA), EC 2.3.1.199
   2-trans-9,12,15,18,21-all-cis-tetracosahexaenoyl-CoA + H+ + NADPH ⇌ (9Z,12Z,15Z,18Z,21Z)-tetracosapentaenoyl-CoA + NADP+  (endoplasmic reticulum)
   Genes: ELOVL1
   Evidence: PMID 10970790

301. (4Z,7Z,10Z,13Z,16Z,19Z)-docosahexaenoyl-CoA reduction
   (4Z,7Z,10Z,13Z,16Z,19Z)-docosahexaenoyl-CoA + 3 H+ + NADPH ⇌ (7Z,10Z,13Z,16Z)-docosatetraenoyl-CoA + NADP+  (cytosol)
   Evidence: PMID 10970790

302. ELOVL fatty acid elongase ((7Z,10Z,13Z,16Z)-docosatetraenoyl-CoA), EC 2.3.1.199
   (7Z,10Z,13Z,16Z)-docosatetraenoyl-CoA + malonyl-CoA → 3-oxo-all-cis-6,9,12,15,18-tetracosapentaenoyl-CoA + CO2 + CoA + H+  (cytosol)
   Genes: ELOVL5 or ELOVL4 or ELOVL6 or ELOVL2
   Evidence: PMID 10970790

303. ELOVL fatty acid elongase ((4Z,7Z,10Z,13Z,16Z,19Z)-docosahexaenoyl-CoA), EC 2.3.1.199
   (4Z,7Z,10Z,13Z,16Z,19Z)-docosahexaenoyl-CoA + 3 H+ + NADPH ⇌ (7Z,10Z,13Z,16Z)-docosatetraenoyl-CoA + NADP+  (endoplasmic reticulum)
   Genes: ELOVL1
   Evidence: PMID 10970790

304. ELOVL fatty acid elongase ((7Z,10Z,13Z,16Z)...), EC 1.1.1.50
   (7Z,10Z,13Z,16Z)-docosatetraenoyl-CoA + malonyl-CoA → 3-oxo-all-cis-6,9,12,15,18-tetracosapentaenoyl-CoA + CO2 + CoA + H+  (endoplasmic reticulum)
   Genes: ELOVL5 or ELOVL1 or ELOVL6 or ELOVL2
   Evidence: PMID 10970790

305. 3beta-hydroxy-Delta(5)-steroid dehydrogenase (arachidonyl-CoA), EC 1.1.1.145
   arachidonoyl-CoA + H+ + malonyl-CoA → 3-oxo-docosa-7,10,13,16-all-cis-tetraenoyl-CoA + CO2 + CoA  (endoplasmic reticulum)
   Genes: ELOVL5 or ELOVL1 or ELOVL6 or ELOVL2
   Evidence: PMID 10970790

306. ELOVL fatty acid elongase (3-oxo-docosa-7,10,13,16-all-cis-tetraenoyl-CoA), EC 2.3.1.199
   3-oxo-docosa-7,10,13,16-all-cis-tetraenoyl-CoA + H+ + NADPH ⇌ 3(S)-hydroxy-docosa-7,10,13,16-all-cis-tetraenoyl-CoA + NADP+  (endoplasmic reticulum)
   Genes: ELOVL1
   Evidence: PMID 10970790

307. ELOVL fatty acid elongase, EC 2.3.1.199
   3(S)-hydroxy-docosa-7,10,13,16-all-cis-tetraenoyl-CoA ⇌ (2E,7Z,10Z,13Z,16Z)-docosapentaenoyl-CoA + H2O  (endoplasmic reticulum)
   Genes: ELOVL1
   Evidence: PMID 10970790

308. ELOVL fatty acid elongase (linoleoyl-CoA), EC 2.3.1.199
   H+ + linoleoyl-CoA + malonyl-CoA → 3-oxoeicosa-cis,cis-11,14-dienoyl-CoA + CO2 + CoA  (endoplasmic reticulum)
   Genes: ELOVL5 or ELOVL1 or ELOVL6 or ELOVL2
   Evidence: PMID 10970790

309. ELOVL fatty acid elongase (3-oxoeicosa-cis,cis-11,14-dienoyl-CoA), EC 2.3.1.199
   3-oxoeicosa-cis,cis-11,14-dienoyl-CoA + H+ + NADPH ⇌ (3S)-hydroxy-eicosa-cis,cis-11,14-dienoyl-CoA + NADP+  (endoplasmic reticulum)
   Genes: ELOVL1
   Evidence: PMID 10970790

310. ELOVL fatty acid elongase ((3S)-hydroxy-eicosa-cis,cis-11,14-dienoyl-CoA), EC 2.3.1.199
   (3S)-hydroxy-eicosa-cis,cis-11,14-dienoyl-CoA ⇌ H2O + trans,cis,cis-2,11,14-eicosatrienoyl-CoA  (endoplasmic reticulum)
   Genes: ELOVL1
   Evidence: PMID 10970790

311. ELOVL fatty acid elongase (trans,cis,cis-2,11,14-eicosatrienoyl-CoA), EC 2.3.1.199
   H+ + NADPH + trans,cis,cis-2,11,14-eicosatrienoyl-CoA ⇌ (11Z,14Z)-eicosadienoyl-CoA + NADP+  (endoplasmic reticulum)
   Genes: ELOVL1
   Evidence: PMID 10970790

312. enoyl-CoA hydratase, EC 4.2.1.17
   3alpha,7alpha,12alpha-trihydroxy-5beta-cholest-24-enoyl-CoA + H2O ⇌ 24(R),25(R)-varanoyl-CoA  (peroxisome)
   Genes: EHHADH
   Evidence: PMID 10709654

313. 3-hydroxyacyl-CoA dehydrogenase, EC 1.1.1.35
   NAD+ + 24(R),25(R)-varanoyl-CoA ⇌ 3alpha,7alpha,12alpha-trihydroxy-5beta-24-oxocholestanoyl-CoA + H+ + NADH  (peroxisome)
   Genes: EHHADH or HSD17B4
   Evidence: PMID 10709654

314. 3-hydroxyacyl-CoA dehydrogenase, EC 1.1.1.35
   NAD+ + 24(R),25(R)-varanoyl-CoA ⇌ 3alpha,7alpha,12alpha-trihydroxy-5beta-24-oxocholestanoyl-CoA + H+ + NADH  (cytosol)
   Evidence: PMID 10709654

315. acyl-CoA oxidase, EC 1.3.3.6
   FAD + cis-6-dodecenoyl-CoA → FADH2 + trans,cis-lauro-2,6-dienoyl-CoA  (peroxisome)
   Genes: ACOX3 or ACOX1 or ACOX2
   Evidence: PMID 11356164, 7775433

316. acyl-CoA oxidase, EC 1.3.3.6
   4-cis-decenoyl-CoA + O2 → H2O2 + 2-trans-4-cis-decadienoyl-CoA  (mitochondria)
   Genes: ACOX1
   Evidence: PMID 11356164, 7775433

317. Reduction (C10:2->C10:1), Mitochondrial, EC 1.3.1.124
   H+ + NADPH + 2-trans-4-cis-decadienoyl-CoA → NADP+ + trans-3-decenoyl-CoA  (mitochondria)
   Genes: DECR1
   Evidence: PMID 7818482

318. transport of 2-methylcrotonoyl-CoA into cytosol
   tiglyl-CoA [mitochondria] ⇌ tiglyl-CoA [cytosol]
   Genes: DBI
   Evidence: PMID 20511713, 11859412, 16908521, 8001684

319. transport of (R)-3-hydroxybutanoyl-CoA into cytosol
   (R)-3-hydroxybutanoyl-CoA [mitochondria] ⇌ (R)-3-hydroxybutanoyl-CoA [cytosol]
   Genes: DBI
   Evidence: PMID 20511713, 11859412, 16908521, 8001684

320. Transport of Decanoate (N-C10:0) into the E.R. by Diffusion
   decanoic acid [cytosol] ⇌ decanoic acid [endoplasmic reticulum]
   Evidence: PMID 20086080, 16829065, 19801636, 10446294

321. Fatty Acid Omega Oxidation (Mc10->W-Ohmc10), Endoplasmatic Reticulum, EC 1.14.14.-
   decanoic acid + H+ + NADPH + O2 → H2O + NADP+ + 10-hydroxydecanoic acid  (endoplasmic reticulum)
   Genes: CYP4F2 and CYP4F3
   Evidence: PMID 8596483

322. Transport of W-Hydroxydecanoic Acid by Diffusion
   10-hydroxydecanoic acid [endoplasmic reticulum] ⇌ 10-hydroxydecanoic acid [cytosol]
   Evidence: PMID 10331655, 11478366

323. Fatty Acid Omega Oxidation (W-Ohmc10->Dc10)
   H2O + 2 NAD+ + 10-hydroxydecanoic acid → 3 H+ + 2 NADH + sebacic acid  (cytosol)
   Genes: ALDH3A2 and ADH5

324. Activation of Sebacic Acidd
   ATP + CoA + sebacic acid → AMP + PPi + sebacoyl-CoA  (cytosol)
   Evidence: PMID 16103133

325. Transport of Sebacic Acid into Cytosol (Diffusion)
   sebacic acid [peroxisome] ⇌ sebacic acid [cytosol]
   Genes: PXMP2
   Evidence: PMID 20086080, 16829065, 19801636, 10446294, 19352492
   Note: PXMP2 forms a non-selective pore in the peroxisomal membrane; Pxmp2-/- mice keep part of this permeability (PMID:19352492)

326. Absorption Or Uptake of 13-Docosenoic Acid into Cells
   ATP [cytosol] + cis-erucic acid [extracellular] + CoA [cytosol] → AMP [cytosol] + PPi [cytosol] + 13-docosenoyl-CoA [cytosol]
   Genes: SLC27A5 or SLC27A6 or SLC27A1 or SLC27A2 or SLC27A3 or SLC27A4
   Evidence: PMID 16868315, 17901542, 16357361, 17495600

327. Transport of Docosanoic Acid by Diffusion
   behenic acid [cytosol] ⇌ behenic acid [endoplasmic reticulum]
   Evidence: PMID 10331655, 11478365

328. Fatty Acid Omega Oxidation by Hydroxylases (C22->C22Dc), Endoplasmatic Reticulum, EC 1.14.14.-
   behenic acid + 2 H+ + 3 NADPH + 3 O2 → 4 H2O + 3 NADP+ + docosanedioic acid  (endoplasmic reticulum)
   Genes: CYP4F2 and CYP4F3
   Evidence: PMID 15716582, 19783438

329. Transport of Docosanedioic Acid by Diffusion
   docosanedioic acid [endoplasmic reticulum] ⇌ docosanedioic acid [cytosol]
   Evidence: PMID 10331655, 11478366

330. Excretion of Docosanedioic Acid
   docosanedioic acid [cytosol] ⇌ docosanedioic acid [extracellular]
   Evidence: PMID 15716582

331. Fatty Acid Omega Oxidation (C22->W-Ohc22), Endoplasmatic Reticulum, EC 1.14.14.-
   behenic acid + H+ + NADPH + O2 → H2O + NADP+ + 22-hydroxydocosanoic acid  (endoplasmic reticulum)
   Genes: CYP4F2 and CYP4F3
   Evidence: PMID 15716582, 19783438

332. Transport of W-Hydroxydocosanoic Acid by Diffusion
   22-hydroxydocosanoic acid [endoplasmic reticulum] ⇌ 22-hydroxydocosanoic acid [cytosol]
   Evidence: PMID 10331655, 11478366

333. Fatty Acid Omega Oxidation (W-Ohc22->C22Dc)
   H2O + 2 NAD+ + 22-hydroxydocosanoic acid → 3 H+ + 2 NADH + docosanedioic acid  (cytosol)
   Genes: ALDH3A2 and ADH5
   Evidence: PMID 15716582

334. Fatty Acid Beta Oxidation (C10:1->C8:0), Peroxisomal
   (2E)-decenoyl-CoA + CoA + H2O + NAD+ → acetyl-CoA + H+ + NADH + octanoyl-CoA  (peroxisome)
   Genes: ACAA1 and EHHADH and HSD17B4
   Evidence: PMID 20558530

335. Fatty Acid Beta Xoidation (C12:1->C10), Peroxisomal
   (2E)-dodecenoyl-CoA + CoA + H2O + NAD+ → acetyl-CoA + decanoyl-CoA + H+ + NADH  (peroxisome)
   Genes: ACAA1 and EHHADH and HSD17B4
   Evidence: PMID 10709653, 11296696, 11330072, 16766224

336. Fatty Acid Beta Oxidation (C16->C14), Mitochondrial
   CoA + FAD + H2O + NAD+ + palmitoyl-CoA → acetyl-CoA + FADH2 + H+ + myristoyl-CoA + NADH  (mitochondria)
   Genes: ACADVL and HADHA and HADHB
   Evidence: PMID 20195903, 20490924, 17143551

337. Beta Oxidation of Long Chain Fatty Acid, EC 1.3.8.7
   6 CoA + 6 FAD + 6 H2O + myristoyl-CoA + 6 NAD+ → 7 acetyl-CoA + 6 FADH2 + 6 H+ + 6 NADH  (mitochondria)
   Genes: ACADM or ACADS
   Evidence: PMID 2565344

338. trans-tetradec-2-enoyl-CoA reductase, EC 1.3.1.38
   myristoyl-CoA + NADP+ ⇌ (2E)-tetradecenoyl-CoA + H+ + NADPH  (mitochondria)
   Genes: MECR
   Evidence: PMID 12654921

339. Fatty Acid Beta Oxidation (C14->C12), Mitochondrial
   CoA + FAD + H2O + myristoyl-CoA + NAD+ → acetyl-CoA + FADH2 + H+ + lauroyl-CoA + NADH  (mitochondria)
   Genes: ACADVL and HADHA and HADHB
   Evidence: PMID 20195903, 20490924, 17143551

340. trans-dodec-2-enoyl-CoA reductase, EC 1.3.1.38
   lauroyl-CoA + NADP+ ⇌ (2E)-dodecenoyl-CoA + H+ + NADPH  (mitochondria)
   Genes: MECR
   Evidence: PMID 12654921

341. Fatty Acid Beta Oxidation (C12->C10), Mitochondrial
   CoA + FAD + H2O + lauroyl-CoA + NAD+ → acetyl-CoA + decanoyl-CoA + FADH2 + H+ + NADH  (mitochondria)
   Genes: ACADM and ECHS1 and HADH and ACAA2
   Evidence: PMID 20195903, 20490924, 17143551

342. trans-dec-2-enoyl-CoA reductase, EC 1.3.1.38
   decanoyl-CoA + NADP+ ⇌ (2E)-decenoyl-CoA + H+ + NADPH  (mitochondria)
   Genes: MECR
   Evidence: PMID 12654921

343. Fatty Acid Beta Oxidation (C12->Ohc12), Mitochondrial
   FAD + H2O + lauroyl-CoA → (S)-3-hydroxydodecanoyl-CoA + FADH2  (mitochondria)
   Genes: ACADM and ECHS1
   Evidence: PMID 1730577

344. diazepam binding inhibitor, acyl-CoA binding protein
   (S)-3-hydroxydodecanoyl-CoA [mitochondria] ⇌ (S)-3-hydroxydodecanoyl-CoA [cytosol]
   Genes: DBI
   Evidence: PMID 20511713, 11859412, 16908521, 8001684

345. Fatty Acid Beta Oxidation (C14->C14Oh), Mitochondrial
   FAD + H2O + myristoyl-CoA → (S)-3-hydroxytetradecanoyl-CoA + FADH2  (mitochondria)
   Genes: ACADVL and HADHA
   Evidence: PMID 11427448

346. diazepam binding inhibitor, acyl-CoA binding protein
   (S)-3-hydroxytetradecanoyl-CoA [mitochondria] ⇌ (S)-3-hydroxytetradecanoyl-CoA [cytosol]
   Genes: DBI
   Evidence: PMID 20511713, 11859412, 16908521, 8001684

347. Fatty Acid Beta Oxidation (C16->C16Oh), Mitochondrial
   FAD + H2O + palmitoyl-CoA → FADH2 + 3-hydroxyhexadecanoyl-CoA  (mitochondria)
   Genes: ACADVL and HADHA
   Evidence: PMID 9510849, 10657369

348. Transport of 3-Hydroxyhexadecanoylcoa from Mitochondria into the Cytosol
   3-hydroxyhexadecanoyl-CoA [mitochondria] ⇌ 3-hydroxyhexadecanoyl-CoA [cytosol]
   Genes: DBI
   Evidence: PMID 20511713, 11859412, 16908521, 8001684

349. Fatty Acid Omega Oxidation (C16->W-Ohc16), Endoplasmatic Reticulum, EC 1.14.14.-
   H+ + NADPH + O2 + palmitate → 16-hydroxyhexadecanoic acid + H2O + NADP+  (endoplasmic reticulum)
   Genes: CYP4F2 and CYP4F3
   Evidence: PMID 4703570, 9827430, 15060085

350. Transport of W-Hydroxypalmitic Acid by Diffusion
   16-hydroxyhexadecanoic acid [endoplasmic reticulum] ⇌ 16-hydroxyhexadecanoic acid [cytosol]
   Evidence: PMID 10331655, 11478366

351. Fatty Acid Omega Oxidation (W-Ohc16->C16Dc)
   16-hydroxyhexadecanoic acid + H2O + 2 NAD+ → 3 H+ + 2 NADH + Hexadecanediocacid  (cytosol)
   Genes: ALDH3A2 and ADH5
   Evidence: PMID 15060085, 4062873

352. Transport of Hexadecanedioc Acid by Diffusion
   Hexadecanediocacid [cytosol] ⇌ Hexadecanediocacid [endoplasmic reticulum]
   Evidence: PMID 10331655, 11478366

353. Fatty Acid Activation (C16Dc), Endoplasmatic Reticulum, EC 6.2.1.3
   ATP + CoA + Hexadecanediocacid → AMP + PPi + hexadecanedioyl-CoA  (endoplasmic reticulum)
   Genes: ACSL5
   Evidence: PMID 15060085, 4062873

354. Transport of Hexadecanedioyl Coa
   hexadecanedioyl-CoA [endoplasmic reticulum] ⇌ hexadecanedioyl-CoA [cytosol]
   Genes: DBI
   Evidence: PMID 20511713, 11859412, 16908521, 8001684

355. Transport of Hexadecanedioyl Coa
   hexadecanedioyl-CoA [endoplasmic reticulum] → hexadecanedioyl-CoA [peroxisome]
   Genes: DBI
   Evidence: PMID 20511713, 11859412, 16908521, 8001684

356. Fatty Acid Beta Oxidation (C16Dc->C14Dc), Peroxisomal
   CoA + FAD + H2O + NAD+ + hexadecanedioyl-CoA → acetyl-CoA + FADH2 + H+ + NADH + tetradecanedioyl-CoA  (peroxisome)
   Genes: ACAA1 and EHHADH and HSD17B4 and ACOX1
   Evidence: PMID 15060085, 9827430

357. Fatty Acid Beta Oxidation (C14Dc->C12Dc), Peroxisomal
   CoA + FAD + H2O + NAD+ + tetradecanedioyl-CoA → acetyl-CoA + FADH2 + H+ + NADH + dodecanedioyl-CoA  (peroxisome)
   Genes: ACAA1 and EHHADH and HSD17B4 and ACOX1
   Evidence: PMID 15060085, 9827430, 12651823

358. Thioesterification of dodecanedioyl-CoA for Release into Cytosol, EC 3.1.2.-
   H2O + dodecanedioyl-CoA → CoA + H+ + dodecanedioic acid  (peroxisome)
   Genes: ACOT8
   Evidence: PMID 15007068, 18538142, 16141203

359. Transport of dodecanedioic acid by Diffusion
   dodecanedioic acid [peroxisome] ⇌ dodecanedioic acid [cytosol]
   Genes: PXMP2
   Evidence: PMID 20086080, 16829065, 19801636, 10446294, 19352492
   Note: PXMP2 forms a non-selective pore in the peroxisomal membrane; Pxmp2-/- mice keep part of this permeability (PMID:19352492)

360. Activation of dodecanedioic acid
   ATP + CoA + dodecanedioic acid → AMP + PPi + dodecanedioyl-CoA  (cytosol)
   Evidence: PMID 16103133

361. Fatty Acid Beta Oxidation (C12Dc->C10Dc), Peroxisomal
   CoA + FAD + H2O + NAD+ + dodecanedioyl-CoA → acetyl-CoA + FADH2 + H+ + NADH + sebacoyl-CoA  (peroxisome)
   Genes: ACAA1 and EHHADH and HSD17B4 and ACOX1
   Evidence: PMID 15060085, 9827430, 20543534

362. Fatty Acid Beta Oxidation (C10Dc->C8Dc)
   CoA + FAD + H2O + NAD+ + sebacoyl-CoA → acetyl-CoA + FADH2 + H+ + NADH + suberyl-CoA  (peroxisome)
   Genes: ACAA1 and EHHADH and HSD17B4 and ACOX1
   Evidence: PMID 15060085, 9827430

363. Fatty Acid Beta Oxidation (C8Dc->C6Dc), Peroxisomal
   CoA + FAD + H2O + NAD+ + suberyl-CoA → acetyl-CoA + FADH2 + H+ + NADH + adipoyl-CoA  (peroxisome)
   Genes: ACAA1 and EHHADH and HSD17B4 and ACOX1
   Evidence: PMID 15060085, 9827430

364. Production of Adipoyl Carnitine, EC 2.3.1.137
   L-carnitine + adipoyl-CoA ⇌ CoA + Adipoyl Carnitine  (peroxisome)
   Genes: CROT
   Evidence: PMID 15060085, 18264800, 20560540

365. Thioesterification of adipoyl-CoA for Release into Cytosol, EC 3.1.2.-
   H2O + adipoyl-CoA → CoA + H+ + adipic acid  (peroxisome)
   Genes: ACOT8
   Evidence: PMID 15007068, 18538142, 16141203

366. Transport into Cytosol (Diffusion)
   adipic acid [peroxisome] ⇌ adipic acid [cytosol]
   Genes: PXMP2
   Evidence: PMID 20086080, 16829065, 19801636, 10446294, 19352492
   Note: PXMP2 forms a non-selective pore in the peroxisomal membrane; Pxmp2-/- mice keep part of this permeability (PMID:19352492)

367. Activation of adipic acid for Formation of Adipoyl Carnitine
   ATP + CoA + adipic acid → AMP + PPi + adipoyl-CoA  (cytosol)
   Evidence: PMID 16103133

368. Fatty Acid Beta Oxidation (C6Dc->C4Dc), Peroxisomal
   CoA + FAD + H2O + NAD+ + adipoyl-CoA → acetyl-CoA + FADH2 + H+ + NADH + succinyl-CoA  (peroxisome)
   Genes: (ACOX1 or ACOX3) and (EHHADH or HSD17B4) and (ACAA1 or SCP2)
   Evidence: PMID 15060085, 9827430

369. Production of Succinyl Carnitine, EC 2.3.1.137
   L-carnitine + succinyl-CoA ⇌ CoA + Succinyl Carnitine  (peroxisome)
   Genes: CROT
   Evidence: PMID 15060085, 18264800, 20560540

370. thioesterification of succinyl-CoA for release into cytosol, EC 3.1.2.-
   H2O + succinyl-CoA → CoA + H+ + succinate  (peroxisome)
   Genes: ACOT8 or ACOT4
   Evidence: PMID 15007068, 18538142, 16141203

371. Formation of 3-Hydroxy-Adipoyl Coa, EC 1.3.3.6, 4.2.1.17
   FAD + H2O + adipoyl-CoA → FADH2 + 3-hydroxy-adipoyl-CoA  (peroxisome)
   Genes: (EHHADH and ACOX1) or (ECH1 and ACOX1)
   Evidence: PMID 2739576
   Note: https://www.springer.com/gp/book/9789400957800

372. Formation of 3-Hydroxy-Adipate
   H2O + 3-hydroxy-adipoyl-CoA → CoA + H+ + 3-Hydroxy-Adipate  (peroxisome)
   Evidence: PMID 2739576
   Note: https://www.springer.com/gp/book/9789400957800

373. Thioesterification of suberyl-CoA for Release into Cytosol, EC 3.1.2.-
   H2O + suberyl-CoA → CoA + H+ + suberic acid  (peroxisome)
   Genes: ACOT8
   Evidence: PMID 15007068, 18538142, 16141203

374. Transport of suberic acid into Cytosol (Diffusion)
   suberic acid [peroxisome] ⇌ suberic acid [cytosol]
   Genes: PXMP2
   Evidence: PMID 20086080, 16829065, 19801636, 10446294, 19352492
   Note: PXMP2 forms a non-selective pore in the peroxisomal membrane; Pxmp2-/- mice keep part of this permeability (PMID:19352492)

375. Activation of suberic acid for Formation of Suberyl Carnitine
   ATP + CoA + suberic acid → AMP + PPi + suberyl-CoA  (cytosol)
   Evidence: PMID 16103133

376. Production of Suberyl Carnitine, EC 2.3.1.137
   L-carnitine + suberyl-CoA ⇌ CoA + Suberyl Carnitine  (peroxisome)
   Genes: CROT
   Evidence: PMID 15060085, 18264800, 20560540

377. Formation of 3-Hydoxy-Suberyl Coa, EC 1.3.3.6, 4.2.1.17
   FAD + H2O + suberyl-CoA → FADH2 + 3-hydoxy-suberyl-CoA  (peroxisome)
   Genes: (ACOX1 or ACOX3) and (EHHADH or HSD17B4)

378. Formation of 3-hydoxy-suberic acid
   H2O + 3-hydoxy-suberyl-CoA → CoA + H+ + 3-hydoxy-suberic acid  (peroxisome)

379. Production of Sebacoyl Carnitine, EC 2.3.1.137
   L-carnitine + sebacoyl-CoA ⇌ CoA + Sebacoyl Carnitine  (peroxisome)
   Genes: CROT
   Evidence: PMID 15060085, 18264800, 20560540

380. Thioesterification of Sebacoylcoa for Release into Cytosol, EC 3.1.2.-
   H2O + sebacoyl-CoA → CoA + H+ + sebacic acid  (peroxisome)
   Genes: ACOT8
   Evidence: PMID 15007068, 18538142, 16141203

381. Formation of 3-Hydroxy-Sebacoyl Coa, EC 1.3.3.6, 4.2.1.17
   FAD + H2O + sebacoyl-CoA → FADH2 + 3-hydroxy-sebacoyl-CoA  (peroxisome)
   Genes: (EHHADH and ACOX1) or (ECH1 and ACOX1)
   Evidence: PMID 8295400, 14708889, 1444166

382. Formation of 3-hydroxy-sebacic acid
   H2O + 3-hydroxy-sebacoyl-CoA → CoA + H+ + 3-hydroxy-sebacic acid  (peroxisome)
   Evidence: PMID 8295400, 14708889, 1444166

383. Production of Dodecanedioyl Carnitine, EC 2.3.1.137
   L-carnitine + dodecanedioyl-CoA ⇌ CoA + Dodecanedioyl Carnitine  (peroxisome)
   Genes: CROT
   Evidence: PMID 15060085, 18264800, 20560540

384. Fatty Acid Beta Oxidation (C17->C15), Mitochondrial
   CoA + FAD + H2O + heptadecanoyl-CoA + NAD+ → acetyl-CoA + FADH2 + H+ + NADH + pentadecanoyl-CoA  (mitochondria)
   Genes: ACADVL and HADHA and HADHB
   Evidence: PMID 18391478

385. Beta Oxidation of Long Chain Fatty Acid (Odd Chain), EC 1.3.8.7
   6 CoA + 6 FAD + 6 H2O + 6 NAD+ + pentadecanoyl-CoA → 6 acetyl-CoA + 6 FADH2 + 6 H+ + 6 NADH + propanoyl-CoA  (mitochondria)
   Genes: ACADM or ACADS
   Evidence: PMID 2565344

386. Fatty Acid Beta Oxidation (C15->C13), Mitochondrial
   CoA + FAD + H2O + NAD+ + pentadecanoyl-CoA → acetyl-CoA + FADH2 + H+ + NADH + tridecanoyl-CoA  (mitochondria)
   Genes: ACADVL and HADHA and HADHB
   Evidence: PMID 18391478

387. Fatty Acid Beta Oxidation (C13->C11), Mitochondrial
   CoA + FAD + H2O + NAD+ + tridecanoyl-CoA → acetyl-CoA + FADH2 + H+ + NADH + undecanoyl-CoA  (mitochondria)
   Genes: ACADVL and HADHA and HADHB
   Evidence: PMID 18391478

388. Fatty Acid Beta Oxidation (C11->C9), Mitochondrial
   CoA + FAD + H2O + NAD+ + undecanoyl-CoA → acetyl-CoA + FADH2 + H+ + NADH + nonanoyl-CoA  (mitochondria)
   Genes: ACADM and ECHS1 and HADH and ACAA2
   Evidence: PMID 18391478

389. Fatty Acid Beta Oxidation (C9->C7), Mitochondrial
   CoA + FAD + H2O + NAD+ + nonanoyl-CoA → acetyl-CoA + FADH2 + H+ + heptanoyl-CoA + NADH  (mitochondria)
   Genes: ACADM and ECHS1 and HADH and ACAA2
   Evidence: PMID 18391478

390. Fatty Acid Beta Oxidation (C7->C5), Mitochondrial
   CoA + FAD + H2O + heptanoyl-CoA + NAD+ → acetyl-CoA + FADH2 + H+ + NADH + pentanoyl-CoA  (mitochondria)
   Genes: ACADM and ECHS1 and HADH and ACAA2
   Evidence: PMID 18391478

391. Fatty Acid Beta Oxidation (C5->C3), Mitochondrial
   CoA + FAD + H2O + NAD+ + pentanoyl-CoA → acetyl-CoA + FADH2 + H+ + NADH + propanoyl-CoA  (mitochondria)
   Genes: ACADS and ECHS1 and HADH and ACAA2
   Evidence: PMID 10200137

392. Fatty Acid Beta Oxidation (C22:5->C22:6), Mitochondrial, EC 1.3.8.-
   (4Z,7Z,10Z,13Z,16Z)-docosapentaenoyl-CoA + FAD → FADH2 + 2,4,7,10,13,16-docosahexenoyl-CoA  (mitochondria)
   Genes: ACADVL
   Evidence: PMID 17374501

393. Fatty Acid Beta Oxidation (C22:6->C22:5), Mitochondrial, EC 1.3.1.124
   H+ + NADPH + 2,4,7,10,13,16-docosahexenoyl-CoA → NADP+ + 3,7,10,13,16-docosapentenoyl-CoA  (mitochondria)
   Genes: DECR1
   Evidence: PMID 7818482

394. Isomerization (C22:5), Mitochondrial, EC 5.3.3.8
   3,7,10,13,16-docosapentenoyl-CoA → (2E,7Z,10Z,13Z,16Z)-docosapentaenoyl-CoA  (mitochondria)
   Genes: ECI1
   Evidence: PMID 15351645

395. Fatty Acid Beta Oxidation (C22:5->C20:4), Mitochondrial
   (2E,7Z,10Z,13Z,16Z)-docosapentaenoyl-CoA + CoA + H2O + NAD+ → acetyl-CoA + arachidonoyl-CoA + H+ + NADH  (mitochondria)
   Genes: HADHA and HADHB
   Evidence: PMID 20195903, 20490924, 17143551

396. Fatty Acid Beta Oxidation (C22:6->C22:7), Mitochondrial, EC 1.3.8.-
   (4Z,7Z,10Z,13Z,16Z,19Z)-docosahexaenoyl-CoA + FAD → FADH2 + 2,4,7,10,13,16,19-docosaheptenoyl-CoA  (mitochondria)
   Genes: ACADVL
   Evidence: PMID 17374501

397. Fatty Acid Beta Oxidation (C22:7->C22:6), Mitochondrial, EC 1.3.1.124
   H+ + NADPH + 2,4,7,10,13,16,19-docosaheptenoyl-CoA → NADP+ + 3,7,10,13,16,19-docosahexenoyl-CoA  (mitochondria)
   Genes: DECR1
   Evidence: PMID 7818482

398. Isomerization (C22:6), Mitochondrial, EC 5.3.3.8
   3,7,10,13,16,19-docosahexenoyl-CoA → 2,7,10,13,16,19-docosahexenoyl-CoA  (mitochondria)
   Genes: ECI1
   Evidence: PMID 15351645

399. Fatty Acid Beta Oxidation (C22:6->C20:5), Mitochondrial
   CoA + H2O + NAD+ + 2,7,10,13,16,19-docosahexenoyl-CoA → (5Z,8Z,11Z,14Z,17Z)-eicosapentaenoyl-CoA + acetyl-CoA + H+ + NADH  (mitochondria)
   Genes: ACADVL and HADHA and HADHB
   Evidence: PMID 20195903, 20490924, 17143551

400. Fatty Acid Beta Oxidation (C24:1->C22:1), Peroxisomal
   (15Z)-tetracosenoyl-CoA + CoA + FAD + H2O + NAD+ → acetyl-CoA + FADH2 + H+ + NADH + 13-docosenoyl-CoA  (peroxisome)
   Genes: ACAA1 and EHHADH and HSD17B4 and ACOX1
   Evidence: PMID 20626744

401. Fatty Acid Beta Oxidation (C22:1->C20:1), Peroxisomal
   CoA + FAD + H2O + NAD+ + 13-docosenoyl-CoA → acetyl-CoA + FADH2 + H+ + NADH + 11-eicosenoyl-CoA  (peroxisome)
   Genes: ACAA1 and EHHADH and HSD17B4 and ACOX1
   Evidence: PMID 20626744

402. Fatty Acid Beta Xoidation (C20:1->C18:1), Peroxisomal
   CoA + FAD + H2O + NAD+ + 11-eicosenoyl-CoA → acetyl-CoA + FADH2 + H+ + NADH + 9-octadecenoyl-CoA  (peroxisome)
   Genes: ACAA1 and EHHADH and HSD17B4 and ACOX1
   Evidence: PMID 20626744, 3821403

403. Fatty Acid Beta Xoidation (C18:1->C16:1), Peroxisomal
   CoA + FAD + H2O + NAD+ + 9-octadecenoyl-CoA → 7-hexadecenoyl-CoA + acetyl-CoA + FADH2 + H+ + NADH  (peroxisome)
   Genes: ACAA1 and EHHADH and HSD17B4 and ACOX1
   Evidence: PMID 10709653, 11296696, 11330072, 16766224, 3821403

404. Fatty Acid Beta Xoidation (C16:1->C14:1), Peroxisomal
   7-hexadecenoyl-CoA + CoA + FAD + H2O + NAD+ → 5-tetradecenoyl-CoA + acetyl-CoA + FADH2 + H+ + NADH  (peroxisome)
   Genes: ACAA1 and EHHADH and HSD17B4 and ACOX1
   Evidence: PMID 10709653, 11296696, 11330072, 16766224

405. Fatty Acid Beta Xoidation (C14:1->C12:1), Peroxisomal
   5-tetradecenoyl-CoA + CoA + FAD + H2O + NAD+ → (3Z)-dodecenoyl-CoA + acetyl-CoA + FADH2 + H+ + NADH  (peroxisome)
   Genes: ACAA1 and EHHADH and HSD17B4 and ACOX1
   Evidence: PMID 10709653, 11296696, 11330072, 16766224

406. Fatty Acid Beta Oxidation (C5->C5Oh), Mitochondrial, EC 4.2.1.-
   3-methylcrotonyl-CoA + H2O → 3-hydroxyisovaleryl-CoA  (mitochondria)
   Genes: AUH
   Evidence: PMID 8582058

407. Transport of 3-Hydroxyisovalerylcoa from Mitochondria into the Cytosol
   3-hydroxyisovaleryl-CoA [mitochondria] ⇌ 3-hydroxyisovaleryl-CoA [cytosol]
   Genes: DBI
   Evidence: PMID 20511713, 11859412, 16908521, 8001684

408. Fatty Acid Beta Oxidation (C9Br->C7Br), Mitochondrial
   CoA + FAD + H2O + NAD+ + 4,8-dimethylnonanoyl-CoA → acetyl-CoA + FADH2 + H+ + NADH + 2,6-dimethylheptanoyl-CoA  (mitochondria)
   Genes: ACADM
   Evidence: PMID 9469587, 9714723, 11591435

409. Fatty Acid Beta Oxidation Trans (C18:2->C16:2), Mitochondrial
   (6Z,9Z)-octadecadienoyl-CoA + CoA + FAD + H2O + NAD+ → acetyl-CoA + FADH2 + H+ + NADH + trans7,10-hexadecadienoyl-CoA  (mitochondria)
   Genes: ACADVL and HADHA and HADHB
   Evidence: PMID 20195903, 20490924, 17143551

410. Fatty Acid Beta Oxidation (C16:2->C16:2Oh), Mitochondrial
   FAD + H2O + trans7,10-hexadecadienoyl-CoA → FADH2 + 3-hydroxy trans7,10-hexadecadienoyl-CoA  (mitochondria)
   Genes: ACADVL and HADHA
   Evidence: PMID 21281499

411. diazepam binding inhibitor, acyl-CoA binding protein
   3-hydroxy trans7,10-hexadecadienoyl-CoA [mitochondria] ⇌ 3-hydroxy trans7,10-hexadecadienoyl-CoA [cytosol]
   Genes: DBI
   Evidence: PMID 20511713, 11859412, 16908521, 8001684

412. Fatty Acid Beta Oxidation Trans (C16:2->C14:2), Mitochondrial
   CoA + FAD + H2O + NAD+ + trans7,10-hexadecadienoyl-CoA → acetyl-CoA + FADH2 + H+ + NADH + trans5,8tetradecadienoyl-CoA  (mitochondria)
   Genes: ACADVL and HADHA and HADHB
   Evidence: PMID 20195903, 20490924, 17143551

413. Fatty Acid Beta Oxidation (C14:2->C14:2Oh), Mitochondrial
   FAD + H2O + trans5,8tetradecadienoyl-CoA → FADH2 + 3-hydroxy trans5,8tetradecadienoyl-CoA  (mitochondria)
   Genes: ACADVL and HADHA
   Evidence: PMID 21281499

414. diazepam binding inhibitor, acyl-CoA binding protein
   3-hydroxy trans5,8tetradecadienoyl-CoA [mitochondria] ⇌ 3-hydroxy trans5,8tetradecadienoyl-CoA [cytosol]
   Genes: DBI
   Evidence: PMID 20511713, 11859412, 16908521, 8001684

415. Fatty Acid Beta Oxidation Trans (C14:2->C12:2), Mitochondrial
   CoA + FAD + H2O + NAD+ + trans5,8tetradecadienoyl-CoA → acetyl-CoA + FADH2 + H+ + NADH + trans3,6dodecadienoyl-CoA  (mitochondria)
   Genes: ACADVL and HADHA and HADHB
   Evidence: PMID 20195903, 20490924, 17143551

416. Isomerization Trans (C12:2), Mitochondrial, EC 5.3.3.8
   trans3,6dodecadienoyl-CoA → trans2,6dodecadienoyl-CoA  (mitochondria)
   Genes: ECI1
   Evidence: PMID 15351645

417. Fatty Acid Beta Oxidation Trans (C12:2->C10:1), Mitochondrial
   CoA + H2O + NAD+ + trans2,6dodecadienoyl-CoA → acetyl-CoA + H+ + NADH + trans4decenoyl-CoA  (mitochondria)
   Genes: ECHS1 and HADH and ACAA2
   Evidence: PMID 20195903, 20490924, 17143551

418. Fatty Acid Beta Oxidation Trans (C10:1->C10:2), Mitochondrial, EC 1.3.8.7
   FAD + trans4decenoyl-CoA → FADH2 + cis2trans4decadienoyl-CoA  (mitochondria)
   Genes: ACADM
   Evidence: PMID 15337167

419. Fatty Acid Beta Oxidation Trans (C10:2->C10:1), Mitochondrial, EC 1.3.1.124
   H+ + NADPH + cis2trans4decadienoyl-CoA → NADP+ + trans-3-decenoyl-CoA  (mitochondria)
   Genes: DECR1
   Evidence: PMID 7818482

420. Hydrolysis of Trans7, 10-Hexadecadienoylcoa to 7Z, 10Z-Hexadecadienoic Acid, EC 3.1.2.2
   H2O + trans7,10-hexadecadienoyl-CoA → CoA + H+ + 7Z,10Z-hexadecadienoic acid  (mitochondria)
   Genes: ACOT7 or ACOT8 or ACOT13 or ACOT2
   Evidence: PMID 11755680

421. transport of glutaryl-CoA from mitochondria into cytosol
   glutaryl-CoA [mitochondria] ⇌ glutaryl-CoA [cytosol]
   Genes: DBI
   Evidence: PMID 20511713, 11859412, 16908521, 8001684

422. transport of (S)-3-hydroxydecanoyl-CoA from mitochondria into the cytosol
   (S)-hydroxydecanoyl-CoA [mitochondria] ⇌ (S)-hydroxydecanoyl-CoA [cytosol]
   Genes: DBI
   Evidence: PMID 20511713, 11859412, 16908521, 8001684

423. transport of isovaleryl-CoA from mitochondria into cytosol
   isovaleryl-CoA [mitochondria] → isovaleryl-CoA [cytosol]
   Genes: DBI
   Evidence: PMID 20511713, 11859412, 16908521, 8001684

424. Uptake of Vaccenic Acid
   ATP [cytosol] + cis-vaccenic acid [extracellular] + CoA [cytosol] → AMP [cytosol] + PPi [cytosol] + 11-octadecenoyl-CoA [cytosol]
   Genes: SLC27A5 or SLC27A6 or SLC27A1 or SLC27A2 or SLC27A3 or SLC27A4
   Evidence: PMID 16868315, 17901542, 16357361, 17495600

425. Activation of Succinate
   ATP + CoA + succinate → AMP + PPi + succinyl-CoA  (cytosol)
   Evidence: PMID 16103133

426. Hydrolysis of tetradecadienoyl-CoA to Cis-5, 8-Tetradecadienoic Acid, EC 3.1.2.2
   H2O + tetradecadienoyl-CoA → CoA + H+ + cia-5,8, tetradecadienoic acid  (cytosol)

427. hydrolysis of fatty acyl-CoA (14:1), EC 3.1.2.2
   H2O + tetradecenoyl-CoA (N-C14:1) → (9E)-tetradecenoic acid + CoA + H+  (cytosol)
   Genes: ACOT1

428. Hexanoyl-CoA hydrolase, EC 3.1.2.2
   H2O + hexanoyl-CoA → CoA + H+ + hexanoic acid  (cytosol)
   Genes: ACOT12
   Evidence: PMID 8371066
   Note: https://www.springer.com/gp/book/9789400957800

429. Formation of 5-Hydroxy-Hexanoate
   H+ + hexanoic acid + NADPH + O2 → H2O + NADP+ + 5-hydroxyhexanoic acid  (cytosol)
   Evidence: PMID 8371066
   Note: https://www.springer.com/gp/book/9789400957800

430. Formation of 7-Hydroxy-Octanoate
   H+ + NADPH + O2 + octanoic acid → H2O + NADP+ + 7-Hydroxy-Octanoate  (cytosol)
   Evidence: PMID 8799296, 2094705

431. Formation of Ethylmalonyl Coa
   butyryl-CoA + CO2 → H+ + ethylmalonyl-CoA  (cytosol)
   Evidence: PMID 500826, 8283379, 22133302, 8725270

432. Formation of ethylmalonic acid
   H2O + ethylmalonyl-CoA → CoA + H+ + ethylmalonic acid  (cytosol)
   Evidence: PMID 500826, 8283379, 22133302, 8725270

433. Formation of Methyl-Succinyl Coa, EC 1.1.1.27
   ethylmalonyl-CoA → methyl-succinyl-CoA  (cytosol)
   Evidence: PMID 8799296, 2094705

434. Formation of Methyl-Succinate
   H2O + methyl-succinyl-CoA → CoA + H+ + Methyl-Succinate  (cytosol)
   Evidence: PMID 8799296, 2094705

435. Dehydrogenation of Heptadecanoyl Coa, EC 1.3.8.8
   FAD + heptadecanoyl-CoA → FADH2 + trans-delta-2-heptadecanoyl-CoA  (mitochondria)
   Genes: ACADL
   Note: Harpers illustrated Biochemistry (2009) 28th edition ISBN:9781282335806

436. Hydrolysis of Heptadecenoyl Coa, EC 3.1.2.2
   H2O + trans-delta-2-heptadecanoyl-CoA → CoA + H+ + trans-delta-2-heptadecanoic acid  (mitochondria)
   Genes: ACOT7 or ACOT8 or ACOT13 or ACOT2
   Evidence: PMID 11755680

437. acyl-CoA thioesterase (trans,cis,cis-2,11,14...), EC 3.1.2.2
   H2O + trans,cis,cis-2,11,14-eicosatrienoyl-CoA → CoA + H+ + trans,cis,cis-2,11,14-eicosatrienoic acid  (cytosol)
   Genes: ACOT7 or ACOT13 or ACOT11 or ACOT1
   Evidence: PMID 11755680